FNEB7-bin-3 (celawson87/reverseEcology): Valine, leucine and isoleucine biosynthesis
Organism: an organism or community that the file does not name
11 reactions and 11 genes.
The model file names no subsystems; reactions are grouped by the subsystem or pathway that their identifiers have in BiGG, VMH, KEGG or MetaCyc, so a group may be only a fragment of its pathway.

1. (S)-2-Aceto-2-hydroxybutanoate:NADP+ oxidoreductase (isomerizing), EC 1.1.1.86, 5.4.99.3
   2-Aceto-2-hydroxybutanoate <-> (R)-3-Hydroxy-3-methyl-2-oxopentanoate  (cytosol)
   Genes: FNEB7-bin-3_CDS_4874 or FNEB7-bin-3_CDS_4874

2. 2 3 Dihydroxy 3 methylpentanoate NADP oxidoreductase isomerizing, EC 1.1.1.86
   NADP + 2,3-Dihydroxy-3-methylvalerate <-> NADPH + H+ + (R)-3-Hydroxy-3-methyl-2-oxopentanoate  (cytosol)
   Genes: FNEB7-bin-3_CDS_4874 or FNEB7-bin-3_CDS_4874

3. L-Valine:pyruvate aminotransferase, EC 2.6.1.66
   Pyruvate + L-Valine <-> L-Alanine + 3-Methyl-2-oxobutanoate  (cytosol)
   Genes: FNEB7-bin-3_CDS_5593

4. acetyl CoA 3 methyl 2 oxobutanoate C acetyltransferase thioester hydrolysing carboxymethyl forming, EC 2.3.3.13, 4.1.3.12
   H2O + Acetyl-CoA + 3-Methyl-2-oxobutanoate -> CoA + H+ + 2-Isopropylmalate  (cytosol)
   Genes: FNEB7-bin-3_CDS_4470 or FNEB7-bin-3_CDS_4129

5. 2-Isopropylmalate hydro-lyase, EC 4.2.1.33
   2-Isopropylmalate <-> H2O + 2-Isopropylmaleate  (cytosol)
   Genes: (FNEB7-bin-3_CDS_4170 or FNEB7-bin-3_CDS_5421) or (FNEB7-bin-3_CDS_5420 or FNEB7-bin-3_CDS_4169) or ((FNEB7-bin-3_CDS_4170 or FNEB7-bin-3_CDS_5421) and (FNEB7-bin-3_CDS_5420 or FNEB7-bin-3_CDS_4169))

6. 3-Isopropylmalate hydro-lyase, EC 4.2.1.33
   3-Isopropylmalate <-> H2O + 2-Isopropylmaleate  (cytosol)
   Genes: (FNEB7-bin-3_CDS_5421 or FNEB7-bin-3_CDS_4170) or (FNEB7-bin-3_CDS_5420 or FNEB7-bin-3_CDS_4169) or ((FNEB7-bin-3_CDS_5420 or FNEB7-bin-3_CDS_4169) and (FNEB7-bin-3_CDS_4170 or FNEB7-bin-3_CDS_5421))

7. 3-Isopropylmalate:NAD+ oxidoreductase, EC 1.1.1.85
   NAD + 3-Isopropylmalate <-> NADH + H+ + 2-isopropyl-3-oxosuccinate  (cytosol)
   Genes: FNEB7-bin-3_CDS_7589 or FNEB7-bin-3_CDS_7589

8. 2-Oxo-4-methyl-3-carboxypentanoate decarboxylation
   H+ + 2-isopropyl-3-oxosuccinate -> CO2 + 4MOP  (cytosol)
   Genes: FNEB7-bin-3_CDS_7589

9. 2 3 Dihydroxy 3 methylpentanoate hydro lyase, EC 4.2.1.9
   2,3-Dihydroxy-3-methylvalerate -> H2O + 3MOP  (cytosol)
   Genes: FNEB7-bin-3_CDS_4443 or FNEB7-bin-3_CDS_5599

10. 2R 3S 3 methylmalate NAD oxidoreductase, EC 1.1.1.85
   NADH + CO2 + 2-Oxobutyrate <-> NAD + D-erythro-3-Methylmalate  (cytosol)
   Genes: FNEB7-bin-3_CDS_7589

11. 2 3 Dihydroxy 3 methylbutanoate NADP oxidoreductase isomerizing, EC 1.1.1.86
   NADP + 2,3-Dihydroxy-isovalerate <-> NADPH + H+ + 2-Oxo-3-hydroxyisovalerate  (cytosol)
   Genes: FNEB7-bin-3_CDS_4874 or FNEB7-bin-3_CDS_4874